One subsystem of SRR9275248.asm1 (Gibbons-Lab/2021_microbiome_course_data), a genome-scale metabolic model of an organism or community that the file does not name: 9 reactions and 10 genes.
The model file names no subsystems; reactions are grouped by the subsystem or pathway that their identifiers have in BiGG, VMH, KEGG or MetaCyc, so a group may be only a fragment of its pathway.

1. ALAS
   Glycine + H+ + Succinyl-CoA <-> 5-Amino-4-oxopentanoate + CO2 + Coenzyme A  (cytosol)

2. CHOLD3
   Choline + Nicotinamide adenine dinucleotide phosphate -> Betaine aldehyde + H+ + Nicotinamide adenine dinucleotide phosphate - reduced  (cytosol)
   Genes: k141_31_206 or k141_31_95

3. Betaine-aldehyde dehydrogenase, EC 1.2.1.8
   Betaine aldehyde + H2O + Nicotinamide adenine dinucleotide -> Glycine betaine + 2 H+ + Nicotinamide adenine dinucleotide - reduced  (cytosol)
   Genes: k141_31_18

4. L-cysteine, EC 4.2.1.22, 4.4.1.1
   Hydrogen sulfide + L-Serine <-> L-Cysteine + H2O  (cytosol)
   Genes: k141_10_116

5. Glycine-cleavage complex, EC 1.4.4.2
   Glycine + H+ + Lipoylprotein S2X -> S Aminomethyldihydrolipoylprotein CH6NS2X + CO2  (cytosol)
   Genes: k141_31_155 and k141_3_7

6. 2-Oxobutanoate dehydrogenase, cytosolic
   2-Oxobutanoate + Coenzyme A + Nicotinamide adenine dinucleotide -> CO2 + Nicotinamide adenine dinucleotide - reduced + Propanoyl-CoA  (cytosol)
   Genes: (k141_11_23 and k141_28_93) or (k141_11_23 and k141_31_155)

7. SERDA
   L-Serine -> 2-aminoprop-2-enoate + H2O + H+  (cytosol)
   Genes: k141_28_67

8. APDH
   2-aminoprop-2-enoate + H2O + H+ -> Ammonium + Pyruvate  (cytosol)

9. L-serine ammonia-lyase, EC 4.3.1.15, 4.3.1.17, 4.3.1.19
   L-Serine -> H+ + Ammonia + Pyruvate  (cytosol)
   Genes: k141_23_1

Genes: k141_31_18, k141_31_206, k141_31_95, k141_10_116, k141_31_155, k141_3_7, k141_11_23, k141_28_93, k141_28_67, k141_23_1

Subsystem: Glycine, serine and threonine metabolism